Aminobenzoate degradation in Lactiplantibacillus plantarum
Subsystem of Lactobacillus plantarum strain Nizo2891 (Tjmoutinho/Lactobacillus), a genome-scale metabolic model of Lactiplantibacillus plantarum. It holds 3 reactions and 2 genes.
The model file names no subsystems; reactions are grouped by the subsystem or pathway that their identifiers have in BiGG, VMH, KEGG or MetaCyc, so a group may be only a fragment of its pathway.

1. Acylamide aminohydrolase, EC 3.5.1.4
   H2O + Benzamide -> NH3 + Benzoate  (cytosol)
   Genes: 1590_._220_._peg_._2057

2. rxn03721, EC 3.1.8.1
   H2O + DNTP <-> H+ + PNP + DETP  (cytosol)
   Genes: 1590_._220_._peg_._686

3. rxn03837, EC 3.1.8.1
   H2O + Paraoxon <-> H+ + PNP + Diethylphosphoric acid  (cytosol)
   Genes: 1590_._220_._peg_._686

Genes: 1590_._220_._peg_._2057, 1590_._220_._peg_._686